Model Exported from COBRA Toolbox (hongzhonglu/yeast_GEM_multi_omics_analysis): Pyruvate metabolism
Organism: Saccharomyces cerevisiae S288C
14 reactions and 20 genes.

- acetate + ATP + CoA -> acetyl-CoA + AMP + diphosphate in the cytoplasm. acetyl-CoA synthetase, encoded by ACS1 or ACS2.
- acetate + ATP + CoA -> acetyl-CoA + AMP + diphosphate in the cytoplasm. acetyl-CoA synthetase nuclear, encoded by ACS2.
- 2-oxoglutarate + acetyl-CoA + H2O -> CoA + H+ + homocitrate in the cytoplasm. homocitrate synthase, encoded by LYS21 or LYS20. MetaNetX ID curated (PR #220)
- acetaldehyde + H2O + NADP(+) -> acetate + 2 H+ + NADPH in the cytoplasm. aldehyde dehydrogenase (acetylaldehyde, NADP), encoded by ALD5 or ALD4.
- (R)-S-lactoylglutathione + H2O -> (R)-lactate + glutathione + H+ in the cytoplasm. hydroxyacylglutathione hydrolase, encoded by GLO4.
- (S)-malate + NAD -> CO2 + NADH + pyruvate in the cytoplasm. malic enzyme (NAD), encoded by MAE1.
- pyruvate + 2-hydroxyglutarate -> (R)-lactate + 2-oxoglutarate in the cytoplasm. (R)-2-hydroxyglutarate:pyruvate oxidoreductase, encoded by DLD2 or DLD3.
- 2-oxoglutarate + acetyl-CoA + H2O -> CoA + H+ + homocitrate in the cytoplasm. homocitrate synthase, encoded by LYS21 or LYS20. MetaNetX ID curated (PR #220)
- ATP + bicarbonate + pyruvate -> ADP + H+ + oxaloacetate + phosphate in the cytoplasm. pyruvate carboxylase, encoded by PYC2 or PYC1.
- (R)-S-lactoylglutathione + H2O -> (R)-lactate + glutathione + H+ in the cytoplasm. hydroxyacylglutathione hydrolase, encoded by GLO2.
- (R)-lactate + H+ <-> H2O + methylglyoxal in the cytoplasm. (R)-lactate hydro-lyase, encoded by HSP31 or SNO4 or HSP33 or HSP32. added after new annotation (PR #142)
- H+ + methylglyoxal + NADPH -> (S)-lactaldehyde + NADP(+) in the cytoplasm. L-lactaldehyde:NADP+ 1-oxidoreductase, encoded by GRE3 or GRE2.
- (S)-lactaldehyde + H2O + NAD -> (S)-lactate + 2 H+ + NADH in the cytoplasm. lactaldehyde dehydrogenase, encoded by GRE2.
- glutathione + methylglyoxal -> (R)-S-lactoylglutathione in the cytoplasm. lactoylglutathione lyase, encoded by GLO1.